One subsystem of filtered-Reactions.tbl (DriesClose/Validation-PaRMMoSaHN), a genome-scale metabolic model of an organism or community that the file does not name: 25 reactions and 1 gene.

- H2O + NADP + 2,5-Dioxopentanoate <-> 2 H+ + 2-Oxoglutarate + NADPH in the cytosol. 2,5-dioxopentanoate:NADP+ 5-oxidoreductase (EC 1.2.1.3, 1.1.1.70), encoded by HFBJIN_10130.
- H2O + NAD + Acetaldehyde -> 2 H+ + NADH + Acetate in the cytosol. Acetaldehyde:NAD+ oxidoreductase (EC 1.2.1.3, 1.1.1.70), encoded by HFBJIN_10130.
- 2 H+ + NADH + beta-Alanine <-> H2O + NAD + 3-Aminopropanal in the cytosol. 3-aminopropanal:NAD+ oxidoreductase (EC 1.2.1.3, 1.1.1.70), encoded by HFBJIN_10130.
- H2O + NAD + D-Glyceraldehyde -> 2 H+ + NADH + Glycerate in the cytosol. D-Glyceraldehyde:NAD+ oxidoreductase (EC 1.2.1.3, 1.1.1.70), encoded by HFBJIN_10130.
- H2O + NADP + 4-Aminobutanal -> 2 H+ + NADPH + GABA in the cytosol. 4-Aminobutyraldehyde:NAD+ oxidoreductase (EC 1.2.1.3, 1.1.1.70), encoded by HFBJIN_10130.
- H2O + NAD + 4-Aminobutanal -> 2 H+ + NADH + GABA in the cytosol. 4-aminobutanal:NAD+ 1-oxidoreductase (EC 1.2.1.3, 1.1.1.70), encoded by HFBJIN_10130.
- H2O + NAD + Indoleacetaldehyde <-> 2 H+ + NADH + Indoleacetate in the cytosol. Indole-3-acetaldehyde:NAD+ oxidoreductase (EC 1.2.1.3, 1.1.1.70), encoded by HFBJIN_10130.
- H2O + NAD + 2-Propyn-1-al <-> 2 H+ + NADH + Propynoate in the cytosol. 2-Propyn-1-al:NAD+ oxidoreductase (EC 1.2.1.3, 1.1.1.70), encoded by HFBJIN_10130.
- 2 H2O + NAD + Glucurone -> 3 H+ + NADH + D-Glucarate in the cytosol. D-Glucuronolactone:NAD+ oxidoreductase (EC 1.2.1.3, 1.1.1.70), encoded by HFBJIN_10130.
- H2O + NAD + 4-Trimethylammoniobutanal <-> 2 H+ + NADH + gamma-butyrobetaine in the cytosol. 4-Trimethylammoniobutanal:NAD+ 1-oxidoreductase (EC 1.2.1.3, 1.1.1.70), encoded by HFBJIN_10130.
- H2O + NAD + Protocatechuatealdehyde <-> 2 H+ + NADH + Homoprotocatechuate in the cytosol. 3,4-Dihydroxyphenylacetaldehyde:NAD+ oxidoreductase (EC 1.2.1.3, 1.1.1.70), encoded by HFBJIN_10130.
- H2O + NAD + 3-Oxo-2-methylpropanoate <-> 2 H+ + NADH + Methylmalonate in the cytosol. (S)-Methylmalonate semialdehyde:NAD+ oxidoreductase (EC 1.2.1.3, 1.1.1.70), encoded by HFBJIN_10130.
- H2O + NAD + Imidazole acetaldehyde <-> 2 H+ + NADH + 4-Imidazoleacetate in the cytosol. Imidazole acetaldehyde:NAD+ oxidoreductase (EC 1.2.1.3, 1.1.1.70), encoded by HFBJIN_10130.
- H2O + NAD + 3alpha,7alpha-Dihydroxy-5beta-cholestan-26-al <-> 2 H+ + NADH + 3alpha,7alpha-Dihydroxy-5beta-cholestanate in the cytosol. 3alpha,7alpha-Dihydroxy-5beta-cholestan-26-al:NAD+ oxidoreductase (EC 1.2.1.3, 1.1.1.70), encoded by HFBJIN_10130.
- H2O + NAD + 3,4-Dihydroxymandelaldehyde <-> 2 H+ + NADH + Dihydroxymandelic acid in the cytosol. 3,4-Dihydroxymandelaldehyde:NAD+ oxidoreductase (EC 1.2.1.3, 1.1.1.70), encoded by HFBJIN_10130.
- H2O + NAD + 3-Methoxy-4-hydroxyphenylglycolaldehyde <-> 2 H+ + NADH + Vanillylmandelic acid in the cytosol. 3-Methoxy-4-hydroxyphenylglycolaldehyde:NAD+ oxidoreductase (EC 1.2.1.3, 1.1.1.70), encoded by HFBJIN_10130.
- H2O + NAD + 5-Hydroxyindoleacetaldehyde <-> 2 H+ + NADH + 5-Hydroxyindoleacetate in the cytosol. 5-Hydroxyindoleacetaldehyde:NAD+ oxidoreductase (EC 1.2.1.3, 1.1.1.70), encoded by HFBJIN_10130.
- H2O + NAD + N4-Acetylaminobutanal <-> 2 H+ + NADH + 4-Acetamidobutanoate in the cytosol. N4-Acetylaminobutanal:NAD+ oxidoreductase (EC 1.2.1.3, 1.1.1.70), encoded by HFBJIN_10130.
- H2O + NAD + 2-Chloroethanal <-> 2 H+ + NADH + Chloroacetic acid in the cytosol. Chloroacetaldehyde:NAD+ oxidoreductase (EC 1.2.1.3, 1.1.1.70), encoded by HFBJIN_10130.
- H2O + NAD + Perillaldehyde <-> 2 H+ + NADH + Perillic acid in the cytosol. Aldehyde:NAD+ oxidoreductase (EC 1.2.1.3, 1.1.1.70), encoded by HFBJIN_10130.
- H2O + NAD + octanal <-> 2 H+ + NADH + octanoate in the cytosol. 1-octanal dehydrogenase (NAD+) (EC 1.2.1.3, 1.1.1.70), encoded by HFBJIN_10130.
- H2O + NAD + 1-Octanal <-> 2 H+ + NADH + octanoate in the cytosol. fatty aldehyde dehydrogenase (EC 1.2.1.3, 1.1.1.70), encoded by HFBJIN_10130.
- H2O + NADP + Acetaldehyde -> 2 H+ + NADPH + Acetate in the cytosol. aldehyde dehydrogenase, putative / antiquitin, putative (EC 1.2.1.3, 1.1.1.70), encoded by HFBJIN_10130.
- H2O + NAD + 3-Butyn-1-al <-> 2 H+ + NADH + 3-Butynoate in the cytosol. 3-Butyn-1-al:NAD+ oxidoreductase (EC 1.2.1.3, 1.1.1.70), encoded by HFBJIN_10130.
- H2O + NAD + 2-Oxopropanal -> 2 H+ + Pyruvate + NADH in the cytosol. ALDEHYDE DEHYDROGENASE (EC 1.2.1.3, 1.1.1.70), encoded by HFBJIN_10130.

Subsystem: dopamine degradation